Biotin metabolism in Corynebacterium sp. HMSC05H05
Subsystem of 1581119.0 (lanl/friendlyNets), a genome-scale metabolic model of Corynebacterium sp. HMSC05H05. It holds 7 reactions and 5 genes.
The model file names no subsystems; reactions are grouped by the subsystem or pathway that their identifiers have in BiGG, VMH, KEGG or MetaCyc, so a group may be only a fragment of its pathway.

- BIOT + ATP -> PPi + Biotinyl-5-AMP in the cytosol. Biotin:CoA ligase (AMP-forming) (EC 6.2.1.11, 6.3.4.10, 6.3.4.11), encoded by WP_070476100.1.
- Biotinyl-5-AMP + Apo-[carboxylase] <-> AMP + H+ + Holo-[carboxylase] in the cytosol. Biotinyl-5'-AMP:apo-[carboxylase] ligase (AMP-forming) (EC 6.3.4.10, 6.3.4.11, 6.3.4.15), encoded by WP_070476100.1.
- Pimelate + ATP + CoA -> Pimeloyl-CoA + PPi + AMP + H+ in the cytosol. 6-Carboxyhyxanoate:CoA ligase (AMP-forming) (EC 6.2.1.14), encoded by WP_070474209.1.
- L-Alanine + H+ + Pimeloyl-CoA -> CoA + CO2 + 8-Amino-7-oxononanoate in the cytosol. 6-Carboxyhexanoyl-CoA:L-alanine C-carboxyhexanoyltransferase (decarboxylating) (EC 2.3.1.47), encoded by WP_070474212.1.
- 8-Amino-7-oxononanoate + S-Adenosyl-L-methionine <-> 7-8-Diaminononanoate + S-Adenosyl-4-methylthio-2-oxobutanoate in the cytosol. S-Adenosyl-L-methionine:8-amino-7-oxononanoate aminotransferase (EC 2.6.1.62), encoded by WP_070472691.1.
- ATP + CO2 + 7-8-Diaminononanoate -> Dethiobiotin + ADP + Phosphate + 3 H+ in the cytosol. 7,8-Diaminononanoate:carbon-dioxide cyclo-ligase (EC 6.3.3.3), encoded by WP_070472690.1.
- 7-Hydroxy-7-oxoheptanoyl-[acyl-carrier protein] + L-Alanine + H+ -> CO2 + 8-Amino-7-oxononanoate + ACP in the cytosol. RXN-11484 (EC 2.3.1.47), encoded by WP_070474212.1.